One subsystem of AGORA2 Moraxella catarrhalis 101P30B1, a genome-scale metabolic model of Moraxella catarrhalis 101P30B1, version 2.01: 22 reactions and 27 genes.
Reactions are grouped by the subsystem they have in other AGORA2 strains.

1. Methyltransferase, EC 2.1.1.-
   5 Methyltetrahydropteroyltri L glutamate + S-Adenosyl-L-homocysteine + H+ <=> S-Adenosyl-L-methionine + Tetrahydropteroyltri L glutamate  (cytoplasm)
   Genes: DQN50_RS06980 [WP_003657754.1] or E9Y_RS07010

2. S-adenosyl-L-methionine:S-adenosyl-L-methionine 3-amino-3-carboxypropyltransferase
   3 S-Adenosyl-L-methionine <=> 3 5-Methylthioadenosine + 4 H+ + Nicotianamine  (cytoplasm)
   Genes: E9Y_RS04335

3. Adenosylhomocysteinase, EC 3.3.1.1
   S-Adenosyl-L-homocysteine + H2O <=> Adenosine + L-homocysteine  (cytoplasm)
   Genes: E9Y_RS00850 or WP_003656588.1 or WP_003660651.1

4. O-Acetyl-L-homoserine acetate-lyase, EC 2.5.1.49
   O-Acetyl-L-homoserine + Reduced thioredoxin + thiosulfate(2-) <=> Acetate + H+ + L-homocysteine + Sulfite + Oxidized thioredoxin  (cytoplasm)
   Genes: E9Y_RS08330

5. cysteine synthase (Thiosulfate), EC 2.5.1.47
   O-Acetyl-L-serine + Reduced thioredoxin + thiosulfate(2-) <=> Acetate + L-cysteine + H+ + Sulfite + Oxidized thioredoxin  (cytoplasm)
   Genes: E9Y_RS04335

6. Cysteine Desulfhydrase, EC 4.4.1.1
   L-cysteine + H2O => Hydrogen sulfide + Ammonium + Pyruvate  (cytoplasm)
   Genes: E9Y_RS03050 or WP_004460875.1

7. O-acetylhomoserine (thiol)-lyase, EC 2.5.1.49
   O-Acetyl-L-homoserine + Hydrogen sulfide => Acetate + H+ + L-homocysteine  (cytoplasm)
   Genes: 857572.3.1892.peg

8. Cystathionine Beta-Synthase, EC 4.2.1.22
   L-homocysteine + L-serine => L-cystathionine + H2O  (cytoplasm)
   Genes: 857572.3.1000_5.peg or 857572.3.593_7.peg

9. cystathionine b-lyase, EC 4.4.1.8
   L-cystathionine + H2O => L-homocysteine + Ammonium + Pyruvate  (cytoplasm)
   Genes: 857572.3.704_18.peg

10. 3-sulfolactate bisulfite-lyase
   3-Sulfolactate <=> H+ + Pyruvate + Sulfite  (cytoplasm)
   Genes: E9Y_RS06565 or WP_003657649.1

11. 3-Mercaptopyruvate:Cyanide Sulfurtransferase, EC 2.8.1.2
   3-mercaptopyruvate + Sulfite => Pyruvate + thiosulfate(2-)  (cytoplasm)
   Genes: E9Y_RS02015

12. cysteine synthase, EC 2.5.1.47
   O-Acetyl-L-serine + Hydrogen sulfide => Acetate + L-cysteine + H+  (cytoplasm)
   Genes: 857572.3.1000_5.peg or 857572.3.593_7.peg

13. O-succinylhomoserine lyase (H2S), irreversible, EC 4.2.99.9
   Hydrogen sulfide + O-Succinyl-L-homoserine => H+ + L-homocysteine + Succinate  (cytoplasm)
   Genes: WP_003658238.1 or E9Y_RS08330

14. L-methionine-S-oxide reductase, reversible, EC 1.8.4.13, 1.8.4.14
   L-Methionine Sulfoxide + Reduced thioredoxin <=> H2O + L-methionine + Oxidized thioredoxin  (cytoplasm)
   Genes: E9Y_RS00240 or E9Y_RS00855

15. Methionine Adenosyltransferase, EC 2.5.1.6
   ATP + H2O + L-methionine => S-Adenosyl-L-methionine + phosphate + Diphosphate  (cytoplasm)
   Genes: E9Y_RS01045

16. homoserine O-trans-acetylase, EC 2.3.1.31
   Acetyl-CoA + L-homoserine <=> O-Acetyl-L-homoserine + CoA  (cytoplasm)
   Genes: metX [WP_003660753.1] or E9Y_RS01665

17. homoserine O-succinyltransferase, EC 2.3.1.46
   L-homoserine + Succinyl-CoA => CoA + O-Succinyl-L-homoserine  (cytoplasm)
   Genes: 857572.3.397.peg

18. 3-Mercaptolactate:NAD+ Oxidoreductase, EC 1.1.1.27
   3-Mercaptolactate + NAD+ <=> H+ + 3-mercaptopyruvate + NADH  (cytoplasm)
   Genes: E9Y_RS08685

19. 3-Mercaptopyruvate Sulfurtransferase, EC 2.8.1.2
   hydrogen cyanide + 3-mercaptopyruvate => H+ + Pyruvate + thiocyanate  (cytoplasm)
   Genes: E9Y_RS02015

20. RE3009C
   Phosphoadenosine phosphosulfate + Reduced thioredoxin => 2 H+ + adenosine 3,5-bismonophosphate(4-) + Sulfite + Oxidized thioredoxin  (cytoplasm)
   Genes: E9Y_RS02840 and E9Y_RS02840

21. Serine acetyltransferase (EC 2.3.1.30)
   Acetyl-CoA + L-serine => O-Acetyl-L-serine + CoA  (cytoplasm)
   Genes: 857572.3.1146_1.peg

22. L-Serine Ammonia-Lyase Ec:4.3.1.17
   L-serine => Ammonium + Pyruvate  (cytoplasm)
   Genes: E9Y_RS07710 and E9Y_RS07710

Genes: DQN50_RS06980, E9Y_RS07010, E9Y_RS00850, WP_003656588.1, WP_003660651.1, 857572.3.1892.peg, E9Y_RS08330, E9Y_RS04335, E9Y_RS03050, WP_004460875.1, 857572.3.1000_5.peg, 857572.3.593_7.peg, 857572.3.704_18.peg, E9Y_RS02015, metX, E9Y_RS01665, 857572.3.397.peg, E9Y_RS08685, E9Y_RS01045, E9Y_RS00240, E9Y_RS00855, E9Y_RS02840, 857572.3.1146_1.peg, WP_003658238.1, E9Y_RS06565, WP_003657649.1, E9Y_RS07710

Subsystem: Methionine and cysteine metabolism